One subsystem of Lactobacillus gasseri SV-16A-US (Tjmoutinho/Lactobacillus), a genome-scale metabolic model of Lactobacillus gasseri: 12 reactions and 13 genes.
The model file names no subsystems; reactions are grouped by the subsystem or pathway that their identifiers have in BiGG, VMH, KEGG or MetaCyc, so a group may be only a fragment of its pathway.

1. ATP:D-ribose 5-phosphotransferase, EC 2.7.1.15
   ATP + D-Ribose <-> ADP + H+ + ribose-5-phosphate  (cytosol)
   Genes: 575604_._3_._peg_._104

2. ATP:D-ribose-5-phosphate diphosphotransferase, EC 2.7.6.1
   ATP + ribose-5-phosphate <-> AMP + H+ + PRPP  (cytosol)
   Genes: 575604_._3_._peg_._1339 or 575604_._3_._peg_._1452

3. D-Ribose 1,5-phosphomutase, EC 5.4.2.2, 5.4.2.7
   Ribose 1-phosphate <-> ribose-5-phosphate  (cytosol)
   Genes: 575604_._3_._peg_._1334

4. ATP:2-dehydro-3-deoxy-D-gluconate 6-phosphotransferase, EC 2.7.1.178, 2.7.1.45
   ATP + 2-keto-3-deoxygluconate <-> ADP + H+ + 2-Keto-3-deoxy-6-phosphogluconate  (cytosol)
   Genes: 575604_._3_._peg_._1664

5. ATP:(R)-glycerate 2-phosphotransferase, EC 2.7.1.-, 2.7.1.165, 2.7.1.31
   ATP + Glycerate <-> ADP + H+ + 2-Phospho-D-glycerate  (cytosol)
   Genes: 575604_._3_._peg_._176

6. Deoxyribokinase, EC 2.7.1.15
   ADP + H+ + deoxyribose-5-phosphate <-> ATP + Thyminose  (cytosol)
   Genes: 575604_._3_._peg_._104

7. ATP:D-Gluconate 6-phosphotransferase, EC 2.7.1.12
   ATP + GLCN <-> ADP + H+ + 6-Phospho-D-gluconate  (cytosol)
   Genes: 575604_._3_._peg_._1187 or 575604_._3_._peg_._1187

8. 6-Phospho-D-gluconate:NADP+ 2-oxidoreductase (decarboxylating), EC 1.1.1.351, 1.1.1.44
   NADP + 6-Phospho-D-gluconate -> NADPH + CO2 + D-Ribulose5-phosphate  (cytosol)
   Genes: 575604_._3_._peg_._1561

9. D-Ribulose-5-phosphate 3-epimerase, EC 5.1.3.1
   D-Ribulose5-phosphate <-> D-Xylulose5-phosphate  (cytosol)
   Genes: 575604_._3_._peg_._204 or 575604_._3_._peg_._577

10. D-Xylulose 5-phosphate D-glyceraldehyde-3-phosphate-lyase (adding phosphate; acetyl-phosphate-forming), EC 4.1.2.22, 4.1.2.9
   Phosphate + D-Xylulose5-phosphate -> H2O + Glyceraldehyde3-phosphate + Acetylphosphate  (cytosol)
   Genes: 575604_._3_._peg_._110

11. beta-D-Glucose-6-phosphate:NADP+ 1-oxoreductase, EC 1.1.1.49
   NADP + beta-D-Glucose 6-phosphate <-> NADPH + H+ + 6-phospho-D-glucono-1-5-lactone  (cytosol)
   Genes: 575604_._3_._peg_._1117

12. 6-Phospho-D-glucono-1,5-lactone lactonohydrolase, EC 3.1.1.31
   H2O + 6-phospho-D-glucono-1-5-lactone -> H+ + 6-Phospho-D-gluconate  (cytosol)
   Genes: 575604_._3_._peg_._853

Subsystem: Pentose phosphate pathway